Path2Models BMID000000142776: Peptidoglycan biosynthesis
Organism: Taylorella equigenitalis ATCC 35865
11 reactions and 8 genes.
The model assigns no subsystems; reactions are grouped by the KEGG pathway of their KEGG reaction, so a group may be only a fragment of its pathway. Arrows are two-way because the pipeline did not curate directions.

- H(+) + ADP + phosphate + UDP-N-acetylmuramoyl-L-alanyl-D-glutamate(4-) ⇌ UDP-N-acetylmuramoyl-L-alaninate(3-) + ATP + D-glutamate in the intracellular. UDP-N-acetylmuramoyl-L-alanine:D-glutamate ligase(ADP-forming) (EC 6.3.2.9), encoded by KUI_1302. KEGG R02783.
- H(+) + UDP-N-acetylmuramoyl-L-alaninate(3-) + ADP + phosphate ⇌ ATP + L-alanine zwitterion + UDP-N-acetyl-alpha-D-muramate in the intracellular. UDP-N-acetylmuramate:L-alanine ligase (ADP-forming) (EC 6.3.2.8), encoded by KUI_1299. KEGG R03193.
- H(+) + NADH(2-) + UDP-N-acetyl-3-O-(1-carboxylatovinyl)-alpha-D-glucosamine ⇌ UDP-N-acetyl-alpha-D-muramate + NAD(+) in the intracellular. UDP-N-acetylmuramate:NADP+ oxidoreductase (EC 1.1.1.158), encoded by KUI_1215. KEGG R03191.
- H(+) + UDP-N-acetyl-3-O-(1-carboxylatovinyl)-alpha-D-glucosamine + NADPH ⇌ NADP(+) + UDP-N-acetyl-alpha-D-muramate in the intracellular. UDP-N-acetylmuramate:NADP+ oxidoreductase (EC 1.1.1.158), encoded by KUI_1215. KEGG R03192.
- H(+) + D-alanyl-D-alanine + ADP + phosphate ⇌ 2 D-alanine zwitterion + ATP in the intracellular. D-alanine:D-alanine ligase (ADP-forming) (EC 6.3.2.4), encoded by KUI_1298. KEGG R01150.
- H2O + Undecaprenyl diphosphate ⇌ H(+) + ditrans,octacis-undecaprenyl phosphate + phosphate in the intracellular. undecaprenyl-diphosphate phosphohydrolase (EC 3.6.1.27), encoded by KUI_0593. KEGG R05627.
- undecaprenyldiphosphonato-N-acetylmuramoyl-L-alanyl-D-gamma-glutamyl-L-lysyl-D-alanyl-D-alanine + UMP(2-) ⇌ UDP-N-acetyl-alpha-D-muramoyl-L-alanyl-gamma-D-glutamyl-L-lysyl-D-alanyl-D-alanine + ditrans,octacis-undecaprenyl phosphate in the intracellular. UDPMurAc(oyl-L-Ala-D-gamma-Glu-L-Lys-D-Ala-D-Ala):undecaprenyl-phosphate phospho-N-acetylmuramoyl-pentapeptide-transferase (EC 2.7.8.13), encoded by KUI_1303. KEGG R05629.
- UDP-N-acetylmuramoyl-L-alanyl-D-glutamyl-6-carboxy-L-lysyl-D-alanyl-D-alanine + ditrans,octacis-undecaprenyl phosphate ⇌ N-acetylmuramoyl-L-alanyl-D-glutamyl-meso-2,6-diaminopimelyl-D-alanyl-D-alanine-diphosphoundecaprenol + UMP(2-) in the intracellular. UDP-N-acetylmuramoyl-L-alanyl-gamma-D-glutamyl-meso-2,6-diaminopimeloyl-D-alanyl-D-alanine:undecaprenyl-phosphate phospho-N-acetylmuramoyl-pentapeptide-transferase (EC 2.7.8.13), encoded by KUI_1303. KEGG R05630.
- H(+) + N-acetylmuramoyl-L-alanyl-D-glutamyl-meso-2,6-diaminopimelyl-D-alanyl-D-alanine-diphosphoundecaprenyl-N-acetylglucosamine + UDP ⇌ N-acetylmuramoyl-L-alanyl-D-glutamyl-meso-2,6-diaminopimelyl-D-alanyl-D-alanine-diphosphoundecaprenol + UDP-N-acetyl-alpha-D-glucosamine(2-) in the intracellular. UDP-N-acetyl-D-glucosamine:undecaprenyl-diphospho-N-acetylmuramoyl-L-alanyl-gamma-D-glutamyl-meso-2,6-diaminopimeloyl-D-alanyl-D-alanine 4-beta-N-acetylglucosaminlytransferase (EC 2.4.1.227), encoded by KUI_1300. KEGG R05032, R06174.
- UDP-N-acetyl-alpha-D-glucosamine(2-) + phosphoenolpyruvate ⇌ UDP-N-acetyl-3-O-(1-carboxylatovinyl)-alpha-D-glucosamine + phosphate in the intracellular. Phosphoenolpyruvate:UDP-N-acetyl-D-glucosamine 1-carboxyvinyl-transferase (EC 2.5.1.7), encoded by KUI_1474. KEGG R00660.
- H(+) + undecaprenyldiphosphonato-N-acetyl-(N-acetylglucosaminyl)muramoyl-L-alanyl-gamma-D-glutamyl-L-lysyl-D-alanyl-D-alanine + UDP ⇌ undecaprenyldiphosphonato-N-acetylmuramoyl-L-alanyl-D-gamma-glutamyl-L-lysyl-D-alanyl-D-alanine + UDP-N-acetyl-alpha-D-glucosamine(2-) in the intracellular. UDP-N-acetyl-D-glucosamine:N-acetyl-alpha-D-muramyl(oyl-L-Ala-gamma-D-Glu-L-Lys-D-Ala-D-Ala)-diphosphoundecaprenol 4-beta-N-acetylglucosaminlytransferase (EC 2.4.1.227), encoded by KUI_1300. KEGG R05662, R06173.

Genes: KUI_1299, KUI_1302, KUI_1298, KUI_1474, KUI_1215, KUI_0593, KUI_1300, KUI_1303